One subsystem of AGORA2 Streptococcus agalactiae GB00999, a genome-scale metabolic model of Streptococcus agalactiae GB00999, version 2.01: 19 reactions and 24 genes.

reaction | equation | compartment | EC | gene rule | PMID
D-Arabinonate hydro-lyase | D-Arabinonate <-> 2-Dehydro-3-deoxy-D-xylonate + H2O | cytosol | - | WP_001270881.1 | -
L-arabinitol:NADP oxidoreductase | L-arabinitol + NADP+ <-> L-arabinose + H+ + NADPH | cytosol | 1.1.1.21 | SAG0378_RS0106570 | -
L-arabinose isomerase | L-arabinose <-> L-Ribulose | cytosol | 5.3.1.4 | SAG0378_RS0107515 or WP_001294263.1 or SAG0378_RS0107345 | -
2-deoxy-D-gluconate 3-dehydrogenase | 2-Deoxy-D-gluconate + NAD+ <-> 3-Dehydro-2-deoxy-D-gluconate + H+ + NADH | cytosol | - | SAG0378_RS0101920 | -
D-Gluconate:NAD+ 5-oxidoreductase | D-gluconate + NAD+ <-> 5-Dehydro-D-gluconate + H+ + NADH | cytosol | - | dhuD [WP_000139173.1] | -
D-Galactono-1,4-lactone hydroxyacylhydrolase | gamma-D-Galactonolactone + H2O <-> D-Galactonate + H+ | cytosol | - | WP_000240202.1 | -
ATP:D-galacturonate 1-phosphotransferase | ATP + D-Galacturonate <-> ADP + D-Galacturonate 1-phosphate | cytosol | - | udk [WP_001227823.1] | -
glucuronate isomerase (D-glucuronate) | D-glucuronate <-> D-Fructuronate | cytosol | 5.3.1.12 | WP_000143790.1 or SAG0378_RS0104370 | -
Mannonate oxidoreductase | D-Mannonate + NAD+ <-> D-Fructuronate + H+ + NADH | cytosol | 1.1.1.57 | SAG0378_RS0104380 | -
glucuronate isomerase (D-galacturonate) | D-Galacturonate <-> D-Tagaturonate | cytosol | 5.3.1.12 | WP_000143790.1 or SAG0378_RS0104370 | -
D-mannonate hydrolyase | D-Mannonate -> 2-Dehydro-3-deoxy-D-gluconate + H2O | cytosol | 4.2.1.8 | WP_000426044.1 or SAG0378_RS0104375 | -
2-dehydro-3-deoxygluconokinase | 2-Dehydro-3-deoxy-D-gluconate + ATP -> 2-Dehydro-3-deoxy-D-gluconate 6-phosphate + ADP + H+ | cytosol | 2.7.1.178, 2.7.1.45 | (SAG0378_RS0104350 or SAG0378_RS0101910) or SAG0378_RS0105055 | -
2-deoxy-D-gluconate 3-dehydrogenase | 2-Dehydro-3-deoxy-D-gluconate + NAD+ <-> 2,5-Diketo-3-deoxy-D-gluconate + H+ + NADH | cytosol | - | SAG0378_RS0101920 | -
L-ribulose-5-phosphate 3-epimerase | L-Ribulose 5-phosphate <-> L-Xylulose 5-phosphate | cytosol | 5.1.3.22, 5.-.-.- | 1154969.3.1578_38.peg | -
L-ribulose-phosphate 4-epimerase | L-Ribulose 5-phosphate <-> D-xylulose 5-phosphate(2-) | cytosol | 5.1.3.4 | SAG0378_RS0108200 or WP_001129979.1 | -
Rhamnulose-1-phosphate aldolase (xylulose-1-phosphate) | L-Xylulose 1-phosphate -> Dihydroxyacetone phosphate + glycolaldehyde | cytosol | 4.1.2.19 | SAG0378_RS0108145 | -
UDP galactose:undecaprenyl-phosphate galactose phosphotransferase | Undecaprenyl phosphate + UDP-D-galactose(2-) <-> alpha-D-Galactosyl-diphosphoundecaprenol + UMP | cytosol | - | SAG0378_RS0102410 | -
UDP-glucose 4,6-hydro-lyase (UDP-4-dehydro-6-deoxy-D-glucose-forming) | UDPglucose <-> H2O + UDP-4-dehydro-6-deoxy-D-glucose | cytosol | - | SAG0378_RS0104375 or WP_000426044.1 | -
xylose isomerase | aldehydo-D-xylose <-> D-xylulose | cytosol | 5.3.1.5 | QOR44_RS02235 [WP_000148892.1] or SAG0378_RS0103245 | -

Genes: WP_001270881.1, SAG0378_RS0106570, SAG0378_RS0107515, WP_001294263.1, SAG0378_RS0107345, SAG0378_RS0104350, SAG0378_RS0101910, SAG0378_RS0105055, SAG0378_RS0101920, dhuD, WP_000240202.1, udk, WP_000143790.1, SAG0378_RS0104370, SAG0378_RS0104380, WP_000426044.1, SAG0378_RS0104375, 1154969.3.1578_38.peg, SAG0378_RS0108200, WP_001129979.1, SAG0378_RS0108145, SAG0378_RS0102410, QOR44_RS02235, SAG0378_RS0103245

Subsystem: Pentose and glucuronate interconversions